One subsystem of AGORA2 Streptococcus agalactiae LMG 15094, a genome-scale metabolic model of Streptococcus agalactiae LMG 15094, version 2.01: 19 reactions and 13 genes.

reaction | equation | compartment | EC | gene rule | PMID
beta-fructofuranosidase | H2O + Sucrose 6-phosphate -> D-Fructose + D-Glucose 6-phosphate | cytosol | 3.2.1.26 | - | -
glycogen synthase (ADPGlc) | ADP alpha-D-glucoside(2-) -> ADP + Glycogen + H+ | cytosol | 2.4.1.21 | SAG0090_RS113140 | -
glycogen phosphorylase | Glycogen + phosphate -> D-Glucose 1-phosphate | cytosol | - | glgP or SAG0090_RS117240 | -
3 phospho D glyceroyl phosphate alpha D glucose 1 phosphate 6 phosphotransferase | 3-Phospho-D-glyceroyl phosphate + D-Glucose 1-phosphate -> 3-Phospho-D-glycerate + Alpha-D-Glucose 1,6-bisphosphate | cytosol | - | WP_000820830.1 or SAG0090_RS115735 | -
D Glucose 1 phosphate D glucose 1 phosphate 6 phosphotransferase irreversible | 2 D-Glucose 1-phosphate + H+ -> Alpha-D-Glucose 1,6-bisphosphate + D-glucose | cytosol | - | WP_001062640.1 | -
Sucrose:sucrose 1F-beta-D-fructosyltransferase | 2 Sucrose <-> 1F-beta-D-Fructosylsucrose + D-glucose | cytosol | - | WP_000276178.1 or SAG0090_RS116295 | -
Maltodextrin phosphorylase (maltopentaose) | maltopentaose + phosphate <-> D-Glucose 1-phosphate + Maltotetraose | cytosol | 2.4.1.1 | SAG0090_RS117240 or glgP | -
Maltodextrin phosphorylase (maltohexaose) | Maltohexaose + phosphate <-> D-Glucose 1-phosphate + maltopentaose | cytosol | 2.4.1.1 | SAG0090_RS117240 or glgP | -
Maltodextrin phosphorylase (maltoheptaose) | maltoheptaose + phosphate <-> D-Glucose 1-phosphate + Maltohexaose | cytosol | 2.4.1.1 | glgP or SAG0090_RS117240 | -
Amylomaltase (maltohexaose) | Maltose + Maltohexaose -> D-glucose + maltoheptaose | cytosol | 2.4.1.25 | SAG0090_RS117235 | -
Amylomaltase (maltopentaose) | Maltose + maltopentaose -> D-glucose + Maltohexaose | cytosol | 2.4.1.25 | SAG0090_RS117235 | -
Amylomaltase (maltotetraose) | Maltose + Maltotetraose -> D-glucose + maltopentaose | cytosol | 2.4.1.25 | SAG0090_RS117235 | -
maltose-6-phosphate hydrolase | H2O + Maltose 6-phosphate -> D-Glucose 6-phosphate + D-glucose | cytosol | 3.2.1.122 | - | -
Maltodextrin Glucosidase (Maltotriose) | H2O + maltotriose -> D-glucose + Maltose | cytosol | 3.2.1.20 | - | -
Amylomaltase (maltotriose) | Maltose + maltotriose -> D-glucose + Maltotetraose | cytosol | 2.4.1.25 | SAG0090_RS117235 | -
maltose O-acetyltransferase | Acetyl-CoA + Maltose <-> Acetyl-maltose + CoA | cytosol | 2.3.1.79 | SAG0090_RS115295 | -
pullulane hydrolysis by alpha-1,6 pullulanase and alpha-amylase | 399 H2O + pullulan (n=1200 repeat units, alpha-1,4 and alph-1,6 bounds) -> 400 maltotriose | extracellular space | 3.2.1.41 | - | -
trehalose-6-phosphate hydrolase | H2O + alpha,alpha-Trehalose 6-phosphate -> D-Glucose 6-phosphate + D-glucose | cytosol | 3.2.1.93 | SAG0090_RS117465 | -
Alpha, Alpha-Trehalase | H2O + Trehalose -> 2 D-glucose | cytosol | 3.2.1.28 | SAG0090_RS114365 or WP_000966715.1 | -

Subsystem: Starch and sucrose metabolism